One subsystem of Lactobacillus rhamnosus strain BFE5264 (Tjmoutinho/Lactobacillus), a genome-scale metabolic model of Lacticaseibacillus rhamnosus: 3 reactions and 5 genes.
The model file names no subsystems; reactions are grouped by the subsystem or pathway that their identifiers have in BiGG, VMH, KEGG or MetaCyc, so a group may be only a fragment of its pathway.

1. glycerol:NAD+ 2-oxidoreductase, EC 1.1.1.6
   NAD + Glycerol ⇌ NADH + H+ + Glycerone  (cytosol)
   Genes: 47715_._247_._peg_._2218 or 47715_._247_._peg_._2218

2. ATP:glycerol 3-phosphotransferase, EC 2.7.1.30
   ATP + Glycerol ⇌ ADP + H+ + Glycerol-3-phosphate  (cytosol)
   Genes: 47715_._247_._peg_._1956 or 47715_._247_._peg_._2855

3. Glycerol:NAD+ oxidoreductase, EC 1.1.1.-, 1.1.1.1, 1.1.1.21
   NAD + Glycerol ⇌ NADH + H+ + D-Glyceraldehyde  (cytosol)
   Genes: 47715_._247_._peg_._1974 or 47715_._247_._peg_._2970

Subsystem: Glycerolipid metabolism